Glutamate metabolism in Bdellovibrio bacteriovorus EC13
Subsystem of EMBL GEMs Bdellovibrio bacteriovorus EC13, a genome-scale metabolic model of Bdellovibrio bacteriovorus EC13. It holds 3 reactions and 2 genes.
The model file names no subsystems; reactions are grouped by the subsystem or pathway that their identifiers have in BiGG, VMH, KEGG or MetaCyc, so a group may be only a fragment of its pathway.

1. Glutamine synthetase, EC 6.3.1.2
   ATP + L-Glutamate + Ammonium -> ADP + L-Glutamine + H+ + Phosphate  (cytosol)
   Genes: WP_063206616.1

2. Glutamate dehydrogenase  NAD, EC 1.4.1.4
   L-Glutamate + H2O + NAD+ -> 2-Oxoglutarate + H+ + NADH + Ammonium  (cytosol)
   Genes: WP_063206418.1

3. Glutamate dehydrogenase (NADP), EC 1.4.1.4
   L-Glutamate + H2O + NADP+ <-> 2-Oxoglutarate + H+ + NADPH + Ammonium  (cytosol)
   Genes: WP_063206418.1

Genes: WP_063206616.1, WP_063206418.1